Bartonella bacilliformis KC583 (ModelSEED/ProjectNotebooks): Propanoate metabolism
Organism: Bartonella bacilliformis KC583
3 reactions and 1 gene.
The model file names no subsystems; reactions are grouped by the subsystem or pathway that their identifiers have in BiGG, VMH, KEGG or MetaCyc, so a group may be only a fragment of its pathway.

reaction | equation | compartment | EC | gene rule | PMID
rxn00675: Propinol adenylate:CoA ligase (AMP-forming) | CoA + Propinol adenylate -> Propionyl-CoA + AMP | cytosol | 6.2.1.1, 6.2.1.17 | peg_1072 | -
rxn00669: Propanoate:CoA ligase (ADP-forming) | CoA + Propionate + ATP <-> ADP + Phosphate + Propionyl-CoA | cytosol | 6.2.1.13 | peg_1072 | -
rxn00986: Propanoate:CoA ligase (AMP-forming) | PPi + Propinol adenylate -> H+ + Propionate + ATP | cytosol | 6.2.1.1, 6.2.1.17 | peg_1072 | -